160490.10 (emmamglass/Bacterial_Pathogens_GENRE_Database): Drug metabolism - cytochrome P450
Organism: Streptococcus pyogenes M1 GAS
4 reactions and 4 genes.
The model file names no subsystems; reactions are grouped by the subsystem or pathway that their identifiers have in BiGG, VMH, KEGG or MetaCyc, so a group may be only a fragment of its pathway.
Identifiers like std:SPPN_10495 are KEGG genes, often of other species, which seem to stand in for this genome's matching genes.

1. 2-phenyl-1,3-propanediol monocarbamate:NAD+ oxidoreductase, EC 1.1.1.1
   2-Phenyl-1,3-propanediol monocarbamate + NAD <=> 3-Carbamoyl-2-phenylpropionaldehyde + NADH + H+  (cytosol)
   Genes: std:SPPN_10495 or spy:SPy_0044

2. 4-hydroxy-5-phenyltetrahydro-1,3-oxazin-2-one:NAD+ oxidoreductase, EC 1.1.1.1
   4-Hydroxy-5-phenyltetrahydro-1,3-oxazin-2-one + NAD => 5-Phenyl-1,3-oxazinane-2,4-dione + NADH + H+  (cytosol)
   Genes: std:SPPN_10495 or spy:SPy_0044

3. alcophosphamide:NAD+ oxidoreductase, EC 1.1.1.1
   Aldophosphamide + NADH + H+ <=> Alcophosphamide + NAD  (cytosol)
   Genes: std:SPPN_10495 or spy:SPy_0044

4. 4-Glutathionyl Cyclophosphamide Hydrolase, EC 2.5.1.18
   GSH + Aldophosphamide <=> 4-Glutathionyl cyclophosphamide + H2O  (cytosol)
   Genes: spy:SPy_0917 or sar:SAR0971

Genes: std:SPPN_10495, spy:SPy_0044, spy:SPy_0917, sar:SAR0971